AGORA 1.03 Candidatus Nitrososphaera gargensis Ga9.2: Pyrimidine synthesis
Organism: Candidatus Nitrososphaera gargensis Ga9.2
9 reactions and 9 genes.

1. Carbamoyl-Phosphate Synthase (Glutamine-Hydrolysing) (CBPS), EC 6.3.5.5
   2 ATP + L-glutamine + H2O + Bicarbonate → 2 ADP + Carbamoyl phosphate + L-glutamate(1-) + 2 H+ + phosphate  (cytosol)
   Genes: g.238840.CDS.1986

2. aspartate carbamoyltransferase (ASPCT), EC 2.1.3.2
   L-aspartate(1-) + Carbamoyl phosphate → N-Carbamoyl-L-aspartate + H+ + phosphate  (cytosol)
   Genes: g.238840.CDS.3554 or g.238840.CDS.3069

3. CTP Synthase (Glutamine) (CTPS2), EC 6.3.4.2
   ATP + L-glutamine + H2O + UTP → ADP + CTP + L-glutamate(1-) + 2 H+ + phosphate  (cytosol)
   Genes: g.238840.CDS.1986 or g.238840.CDS.2277

4. dihydoorotic acid dehydrogenase (quinone8) (DHORD2)
   (S)-dihydroorotate + Ubiquinone-8 → Orotate + Ubiquinol-8  (cytosol)
   Genes: g.238840.CDS.2547

5. Orotidine-5-phosphate pyrophosphate phosphoribosyltransferase (OROTPT)
   Orotate + 5-Phospho-alpha-D-ribose 1-diphosphate → Orotidine 5-phosphate + Diphosphate  (cytosol)
   Genes: g.238840.CDS.3017 or (g.238840.CDS.1816 or g.238840.CDS.1859)

6. Orotidine-5-Phosphate Decarboxylase (OMPDC), EC 4.1.1.23
   H+ + Orotidine 5-phosphate → CO2 + UMP  (cytosol)
   Genes: g.238840.CDS.3075

7. dihydroorotic acid (menaquinone-8) (DHORD5)
   (S)-dihydroorotate + Menaquinone 8 → Menaquinol 8 + Orotate  (cytosol)
   Genes: g.238840.CDS.2547

8. thymidine kinase GTPThymidine (TMDK2)
   GTP + Thymidine → dTMP + GDP + H+  (cytosol)

9. Uridine Kinase (ATP:Uridine) (URIK1), EC 2.7.1.213, 2.7.1.48
   ATP + Uridine → ADP + H+ + UMP  (cytosol)